One subsystem of 180_genome (pavan-kumar-s/community_modelling), a genome-scale metabolic model of an organism or community that the file does not name: 3 reactions and 1 gene.

- NH3 + ATP + L-Glutamate -> Phosphate + H+ + ADP + L-Glutamine in the cytosol. L-Glutamate:ammonia ligase (ADP-forming) (EC 6.3.1.2), encoded by NODE_1_2146533_2147774. KEGG R00253; MetaNetX MNXR100024.
- NH3 + ATP + Undecaprenyl-diphospho-N-acetylmuramoyl-(N-acetylglucosamine)-L-alanyl-D-glutamyl-L-lysyl-D-alanyl-D-alanine -> Phosphate + H+ + ADP + Undecaprenyl-diphospho-N-acetylmuramoyl-(N-acetylglucosamine)-L-alanyl-D-glutaminyl-L-lysyl-D-alanyl-D-alanine in the cytosol. glutamine synthetase, putative (EC 6.3.1.2), encoded by NODE_1_2146533_2147774.
- NH3 + ATP + Undecaprenyl-diphospho-N-acetylmuramoyl--N-acetylglucosamine-L-ala-D-glu-meso-2-6-diaminopimeloyl-D-ala-D-ala -> Phosphate + H+ + ADP + Undecaprenyl-diphospho-N-acetylmuramoyl-(N-acetylglucosamine)-L-alanyl-D-glutaminyl-meso-2,6-diaminopimeloyl-D-alanyl-D-alanine in the cytosol. glutamine synthetase, putative (EC 6.3.1.2), encoded by NODE_1_2146533_2147774.

Subsystem: nitrate reduction II (assimilatory)